Pyruvate metabolism in Saccharomyces cerevisiae S288C
Subsystem of Results_151006_Aerobic_0.25_iMM904_NADcorrected_1127_FTHFLm_Rintala_Aerobic (tlawrence3/Tasmanian-Devil), a genome-scale metabolic model of Saccharomyces cerevisiae S288C. It holds 14 reactions and 21 genes.
The model file names no subsystems; reactions are grouped by the subsystem or pathway that their identifiers have in BiGG, VMH, KEGG or MetaCyc, so a group may be only a fragment of its pathway.

1. Acetyl CoA hydrolase  mitochondrial  irreversible, EC 3.1.2.1
   Acetyl_CoA + H2O → Acetate + Coenzyme_A + H  (mitochondrion)
   Genes: ACH1 [YBL015W]

2. Acetyl-CoA synthetase, EC 6.2.1.1
   Acetate + ATP + Coenzyme_A → Acetyl_CoA + AMP + Diphosphate  (cytosol)
   Genes: ACS2 [YLR153C]

3. L alanine transaminase  mitochondrial, EC 2.6.1.2
   2_Oxoglutarate + L_Alanine ⇌ L_Glutamate + Pyruvate  (mitochondrion)
   Genes: ALT1 [YLR089C]

4. Alcohol dehydrogenase  reverse rxn  acetaldehyde   ethanol   mitochondrial, EC 1.1.1.1, 1.1.1.71
   Acetaldehyde + H + Nicotinamide adenine dinucleotide reduced → Ethanol + NAD+  (mitochondrion)
   Genes: ADH3 [YMR083W]

5. Aldehyde dehydrogenase  acetylaldehyde  NADP   mitochondrial, EC 1.2.1.-, 1.2.1.4, 1.2.1.5
   Acetaldehyde + H2O + NADP+ → Acetate + 2 H + Nicotinamide adenine dinucleotide phosphate reduced  (mitochondrion)
   Genes: ALD5 [YER073W] or ALD4 [YOR374W]

6. Glycine cleavage complex  lipoamide   mitochondrial, EC 1.8.1, 1.8.1.4
   Dihydrolipoamide + NAD+ ⇌ H + Lipoamide + Nicotinamide adenine dinucleotide reduced  (mitochondrion)
   Genes: GCV1 [YDR019C] and GCV2 [YMR189W] and GCV3 [YAL044C] and LPD1 [YFL018C]

7. Homocitrate synthase
   Acetyl_CoA + 2_Oxoglutarate + H2O → Coenzyme_A + H + 2 Hydroxybutane 1 2 4 tricarboxylate  (mitochondrion)

8. L Lactate dehydrogenase  cytosolicmitochondrial
   2 Ferricytochrome_c [mitochondrion] + L_Lactate [cytosol] → 2 Ferrocytochrome_c [mitochondrion] + Pyruvate [cytosol]
   Genes: (CYB2 [YML054C] and CYC7 [YEL039C]) or (CYB2 [YML054C] and CYC1 [YJR048W])

9. Pyruvate decarboxylase, EC 4.1.1.1
   H + Pyruvate → Acetaldehyde + CO2  (cytosol)
   Genes: PDC6 [YGR087C] or PDC5 [YLR134W] or PDC1 [YLR044C]

10. Alcohol dehydrogenase  reverse rxn  acetaldehyde   ethanol, EC 1.1.1.1, 1.1.1.71
   Acetaldehyde + H + Nicotinamide adenine dinucleotide reduced → Ethanol + NAD+  (cytosol)
   Genes: ADH1 [YOL086C] or ADH4 [YGL256W] or ADH5 [YBR145W]

11. Alcohol dehydrogenase (ethanol), EC 1.1.1.1, 1.1.1.71
   Ethanol + NAD+ ⇌ Acetaldehyde + H + Nicotinamide adenine dinucleotide reduced  (cytosol)
   Genes: SFA1 [YDL168W]

12. Pyruvate decarboxylase  acetoin forming
   Acetaldehyde + H + Pyruvate → R Acetoin + CO2  (cytosol)
   Genes: PDC1 [YLR044C] or PDC6 [YGR087C] or PDC5 [YLR134W]

13. Malic enzyme  NAD   mitochondrial, EC 1.1.1.38, 1.1.1.39
   L_Malate + NAD+ → CO2 + Nicotinamide adenine dinucleotide reduced + Pyruvate  (mitochondrion)
   Genes: MAE1 [YKL029C]

14. Malic enzyme  NADP   mitochondrial, EC 1.1.1.40
   L_Malate + NADP+ → CO2 + Nicotinamide adenine dinucleotide phosphate reduced + Pyruvate  (mitochondrion)
   Genes: MAE1 [YKL029C]